AGORA 1.03 Bifidobacterium longum longum BBMN68: Thiamine metabolism
Organism: Bifidobacterium longum longum BBMN68
11 reactions and 7 genes.

- 5-amino-1-(5-phospho-D-ribosyl)imidazole + H2O → 4-Amino-5-hydroxymethyl-2-methylpyrimidine + glycolaldehyde + 0.5 O2 + phosphate in the cytosol. 4-amino-5-hydroxymethyl-2-methylpyrimidine synthetase, encoded by 890402.8.peg.166.
- 4-Amino-5-hydroxymethyl-2-methylpyrimidine + ATP → 4-Amino-2-methyl-5-phosphomethylpyrimidine + ADP + H+ in the cytosol. hydroxymethylpyrimidine kinase (ATP) (EC 2.7.1.49), no gene assigned.
- 4-Amino-2-methyl-5-phosphomethylpyrimidine + ATP → 2-Methyl-4-amino-5-hydroxymethylpyrimidine diphosphate + ADP in the cytosol. phosphomethylpyrimidine kinase (EC 2.7.4.7), no gene assigned.
- 2-Methyl-4-amino-5-hydroxymethylpyrimidine diphosphate + 4-Methyl-5-(2-phosphoethyl)-thiazole + H+ → Diphosphate + Thiamin monophosphate in the cytosol. thiamine-phosphate diphosphorylase (EC 2.5.1.3), encoded by 890402.8.peg.166.
- ATP + Thiamin monophosphate → ADP + Thiamine diphosphate in the cytosol. thiamine-phosphate kinase (EC 2.7.4.16), no gene assigned.
- 5-amino-1-(5-phospho-D-ribosyl)imidazole + H2O + NAD+ → 4-Amino-2-methyl-5-phosphomethylpyrimidine + 2 Formate + 3 H+ + NADH in the cytosol. 4-amino-2-methyl-5-phosphomethylpyrimidine synthetase, no gene assigned.
- ATP + L-cysteine + 1-deoxy-D-xylulose 5-phosphate + L-tyrosine → 4-Hydroxy-benzyl alcohol + 4-Methyl-5-(2-phosphoethyl)-thiazole + L-alanine + AMP + CO2 + H2O + H+ + Diphosphate in the cytosol. thiazole phosphate synthesis, encoded by 890402.8.peg.832 and 890402.8.peg.833 and 890402.8.peg.277 and 890402.8.peg.834.
- ATP + Thiamin → AMP + H+ + Thiamine diphosphate in the cytosol. Thiamin Pyrophosphokinase (Ec 2.7.6.2), encoded by 890402.8.peg.262.
- ATP + Thiamin → ADP + H+ + Thiamin monophosphate in the cytosol. thiamine kinase (EC 2.7.1.89), no gene assigned.
- H2O + Thiamin → 4-Amino-5-hydroxymethyl-2-methylpyrimidine + 4-Methyl-5-(2-hydroxyethyl)-thiazole + H+ in the cytosol. thiaminase (EC 3.5.99.2), no gene assigned.
- 4-Methyl-5-(2-hydroxyethyl)-thiazole + ATP → 4-Methyl-5-(2-phosphoethyl)-thiazole + ADP + H+ in the cytosol. hydroxyethylthiazole kinase (EC 2.7.1.50), encoded by 890402.8.peg.167.

Genes: 890402.8.peg.166, 890402.8.peg.167, 890402.8.peg.832, 890402.8.peg.833, 890402.8.peg.277, 890402.8.peg.834, 890402.8.peg.262